One subsystem of AGORA2 Escherichia coli MP021017 3, a genome-scale metabolic model of Escherichia coli MP021017 3, version 2.01: 29 reactions and 57 genes.

reaction | equation | compartment | EC | gene rule | PMID
alpha-D-mannosyl-3-phosphoglycerate phosphohydrolase | 2-(alpha-D-Mannosyl)-3-phosphoglycerate + H2O ⇌ H+ + 2(alpha-D-Mannosyl)-D-glycerate + phosphate | cytosol | - | WP_001689423.1 | -
D-Fructose 2-phosphate phosphatase | beta-D-Fructose 2-phosphate + H2O ⇌ D-Fructose + H+ + phosphate | cytosol | - | WP_001301338.1 | -
Hexokinase (D-Fructose:ATP) | ATP + D-Fructose → ADP + D-Fructose 6-phosphate + H+ | cytosol | 2.7.1.1, 2.7.1.4 | - | -
ADP:D-fructose-6-phosphate 1-phosphotransferase | ADP + D-Fructose 6-phosphate ⇌ AMP + D-Fructose 1,6-bisphosphate + H+ | cytosol | - | WP_000621656.1 or ECMP0210173_RS22400 or WP_001300603.1 | -
mannitol-1-phosphate 5-dehydrogenase | D-Mannitol 1-phosphate + NAD+ ⇌ D-Fructose 6-phosphate + H+ + NADH | cytosol | 1.1.1.17 | (WP_071528521.1 or WP_071524622.1 or WP_071597133.1 or WP_071524870.1 or WP_000645420.1 or ECMP0210173_RS21350 or WP_071525045.1 or WP_014640693.1) or (WP_071528521.1 or WP_000645420.1 or ECMP0210173_RS21350 or WP_071525045.1 or WP_014640693.1 or WP_071524622.1 or WP_071524870.1 or WP_071597133.1) | -
Mannose-6-Phosphate Isomerase | D-Mannose 6-phosphate ⇌ D-Fructose 6-phosphate | cytosol | 5.3.1.8 | WP_001409884.1 or ECMP0210173_RS12510 or ECMP0210173_RS09770 | -
sorbitol-6-phosphate dehydrogenase | NAD+ + D-Sorbitol 6-phosphate ⇌ D-Fructose 6-phosphate + H+ + NADH | cytosol | 1.1.1.140 | ECMP0210173_RS16340 or ECMP0210173_RS16340 | -
Ketohexokinase | ATP + D-Fructose → ADP + D-Fructose 1-phosphate + H+ | cytosol | 2.7.1.3 | ECMP0210173_RS00795 | -
D-Fructose 1-Phosphate D-Glyceraldehyde-3-Phosphate-Lyase | D-Fructose 1-phosphate ⇌ Dihydroxyacetone phosphate + D-Glyceraldehyde | cytosol | 4.1.2.13 | (ECMP0210173_RS26960 or ECMP0210173_RS17705) or WP_000440781.1 | -
L-fuculose 1-phosphate aldolase | L-Fuculose 1-phosphate ⇌ Dihydroxyacetone phosphate + (S)-lactaldehyde | cytosol | 4.1.2.17 | ECMP0210173_RS17005 or ECMP0210173_RS18870 | -
Rhamnulose-1-phosphate aldolase | L-Rhamnulose 1-phosphate ⇌ Dihydroxyacetone phosphate + (S)-lactaldehyde | cytosol | 4.1.2.19 | WP_001411949.1 or ECMP0210173_RS23150 | -
Triokinase | ATP + D-Glyceraldehyde → ADP + Glyceraldehyde 3-phosphate + H+ | cytosol | 2.7.1.28 | ECMP0210173_RS03580 or WP_000706344.1 | -
D-mannitol dehydrogenase | D-Mannitol + NAD+ ⇌ D-Fructose + H+ + NADH | cytosol | 1.1.1.67, 1.1.1.11 | ECMP0210173_RS12705 | -
xylose isomerase | D-glucose ⇌ D-Fructose | cytosol | 5.3.1.5 | (WP_001397176.1 or ECMP0210173_RS21140 or WP_001149592.1) or (WP_000789986.1 or ECMP0210173_RS23770) | -
ATP:erythritol 4-phosphotransferase | ATP + Erythritol ⇌ ADP + D-Erythritol 4-phosphate | cytosol | - | ECMP0210173_RS23275 or WP_001398097.1 | -
Fructose-2, 6-Bisphosphate 2-Phosphatase | beta-D-fructofuranose 2,6-bisphosphate(4-) + H2O → D-Fructose 6-phosphate + phosphate | cytosol | 3.1.3.46 | ECMP0210173_RS03440 | -
L-fucose isomerase | L-fucose ⇌ L-fuculose | cytosol | 5.3.1.25 | WP_000724153.1 or ECMP0210173_RS17015 | -
L-fuculokinase | ATP + L-fuculose → ADP + L-Fuculose 1-phosphate + H+ | cytosol | 2.7.1.51 | ECMP0210173_RS17020 or WP_001689995.1 | -
Fucokinase | ATP + L-fucose → ADP + L-Fucose 1-phosphate + H+ | cytosol | 2.7.1.52 | ECMP0210173_RS13140 or WP_000091263.1 | -
Hexokinase (D-Mannose:ATP) | ATP + D-Mannose → ADP + H+ + D-Mannose 6-phosphate | cytosol | 2.7.1.1, 2.7.1.7 | - | -
Phosphomannomutase | D-Mannose 1-phosphate ⇌ D-Mannose 6-phosphate | cytosol | 5.4.2.8 | ECMP0210173_RS12505 | -
Mannose-1-Phosphate Guanylyltransferase (GDP) | GDP + H+ + D-Mannose 1-phosphate → GDP-alpha-D-mannose(2-) + phosphate | cytosol | 2.7.7.22 | ECMP0210173_RS12510 or ECMP0210173_RS12510 | -
GDP-D-Mannose Dehydratase | GDP-alpha-D-mannose(2-) → GDP-4-dehydro-6-deoxy-alpha-D-mannose(2-) + H2O | cytosol | 4.2.1.47 | ECMP0210173_RS12530 or WP_001689779.1 | -
GDP-L-Fucose Synthase | GDP-4-dehydro-6-deoxy-alpha-D-mannose(2-) + H+ + NADPH → GDP-L-fucose(2-) + NADP+ | cytosol | 1.1.1.271 | ECMP0210173_RS12525 | -
Alpha-galactosidase (EC 3.2.1.22) | H2O + mannotriose (beta-1,4) ⇌ D-Galactose + Melibiose | cytosol | 3.2.1.22 | ECMP0210173_RS24260 or WP_001689245.1 or ECMP0210173_RS00750 | -
mannitol 1 phosphatase | H2O + D-Mannitol 1-phosphate → D-Mannitol + phosphate | cytosol | - | ECMP0210173_RS06200 | -
L-rhamnose isomerase | L-Rhamnose ⇌ L-Rhamnulose | cytosol | 5.3.1.14 | (ECMP0210173_RS23155 or WP_000211496.1) or (ECMP0210173_RS23155 or WP_000211496.1) | -
rhamnulokinase | ATP + L-Rhamnulose → ADP + H+ + L-Rhamnulose 1-phosphate | cytosol | 2.7.1.5 | ECMP0210173_RS23160 or WP_000144074.1 | -
salicylaldehyde:NAD+ oxidoreductase | H2O + NAD+ + Salicylaldehyde ⇌ 2 H+ + NADH + Salicylic acid, o-Hydroxybenzoic acid | cytosol | - | WP_000799956.1 or WP_001689853.1 or ECMP0210173_RS20425 | -

Subsystem: Fructose and mannose metabolism